AGORA2 Streptococcus agalactiae BSU260: Tyrosine metabolism
Organism: Streptococcus agalactiae BSU260
3 reactions and 10 genes.

reaction | equation | compartment | EC | gene rule | PMID
34DHOXPEGOX: 3, 4-Dihydroxyphenylethyleneglycol:NAD+ Oxidoreductase | 3,4-Dihydroxymandelaldehyde + H+ + NADH ⇌ 3,4-Dihydroxyphenylethyleneglycol + NAD+ | cytosol | 1.1.1.1 | SAG0100_RS116870 or QOR44_RS07990 or SAG0100_RS116875 | -
PTPT: ATP:[protein]-L-tyrosine O-phosphotransferase (receptor-type) | ATP + H+ + Protein tyrosine ⇌ Protein Tyrosine Phosphate + ADP | cytosol | - | WP_001215128.1 or WP_001061853.1_B or WP_001061853.1_A or WP_000002567.1 or WP_000728118.1 | -
TYRTA: Tyrosine Transaminase | 2-Oxoglutarate + L-tyrosine ⇌ 3-(4-hydroxyphenyl)pyruvate + L-glutamate | cytosol | 2.6.1.1, 2.6.1.5, 2.6.1.57, 2.6.1.9 | 1105231.3.1115_18.peg or 1105231.3.1331_21.peg | -